# Carbon metabolism - Antarcticirhabdus aurantiaca
KEGG pathway jav01200
Organism: Antarcticirhabdus aurantiaca (Prokaryotes > Bacteria > Alphaproteobacteria > Antarcticirhabdus)
The steps and any description are KEGG's general ones. This genome's genes are matched to them by orthology.
Class: Pathway map

Carbon metabolism is the most basic aspect of life. This map presents an overall view of central carbon metabolism, where the number of carbons is shown for each compound denoted by a circle, excluding a cofactor (CoA, CoM, THF, or THMPT) that is replaced by an asterisk. The map contains carbon utilization pathways of glycolysis (map00010), pentose phosphate pathway (map00030), and citrate cycle (map00020), and six known carbon fixation pathways (map00710 and map00720) as well as some pathways of methane metabolism (map00680). The six carbon fixation pathways are: (1) reductive pentose phosphate cycle (Calvin cycle) in plants and cyanobacteria that perform oxygenic photosynthesis, (2) reductive citrate cycle in photosynthetic green sulfur bacteria and some chemolithoautotrophs, (3) 3-hydroxypropionate bi-cycle in photosynthetic green nonsulfur bacteria, two variants of 4-hydroxybutyrate pathways in Crenarchaeota called (4) hydroxypropionate-hydroxybutyrate cycle and (5) dicarboxylate-hydroxybutyrate cycle, and (6) reductive acetyl-CoA pathway in methanogenic bacteria.

Pentose phosphate pathway (Pentose phosphate cycle) (module M00004, complete in this genome)
1. beta-D-Glucose 6-phosphate => D-Glucono-1,5-lactone 6-phosphate. beta-D-Glucose 6-phosphate + NADP+ <=> D-Glucono-1,5-lactone 6-phosphate + NADPH + H+ (R02736, EC 1.1.1.363, 1.1.1.49). Catalysed by glucose-6-phosphate 1-dehydrogenase: zwf (OXU80_00860), zwf (OXU80_21235). Alternatively: beta-D-Glucose 6-phosphate + NAD+ <=> D-Glucono-1,5-lactone 6-phosphate + NADH + H+ (R10907, EC 1.1.1.363). Catalysed by glucose-6-phosphate 1-dehydrogenase: zwf.
2. D-Glucono-1,5-lactone 6-phosphate => 6-Phospho-D-gluconate. D-Glucono-1,5-lactone 6-phosphate + H2O <=> 6-Phospho-D-gluconate (R02035, EC 3.1.1.31). Catalysed by 6-phosphogluconolactonase: pgl (OXU80_00855); 6-phosphogluconolactonase: OXU80_12710.
3. 6-Phospho-D-gluconate => D-Ribulose 5-phosphate. 6-Phospho-D-gluconate + NADP+ <=> D-Ribulose 5-phosphate + CO2 + NADPH + H+ (R01528, EC 1.1.1.44). Catalysed by 6-phosphogluconate dehydrogenase: gndA (OXU80_02380), gnd (OXU80_15445). Alternatively: 6-Phospho-D-gluconate + NAD+ <=> D-Ribulose 5-phosphate + CO2 + NADH + H+ (R10221, EC 1.1.1.343). Catalysed by 6-phosphogluconate dehydrogenase: gndA, gnd.
4. D-Ribulose 5-phosphate <=> D-Xylulose 5-phosphate (R01529, EC 5.1.3.1). Catalysed by ribulose-phosphate 3-epimerase: rpe (OXU80_03290).
5. From the product of step 3: D-Ribulose 5-phosphate <=> D-Ribose 5-phosphate. D-Ribose 5-phosphate <=> D-Ribulose 5-phosphate (R01056, EC 5.3.1.6). Catalysed by ribose 5-phosphate isomerase A: rpiA (OXU80_10780).
6. D-Ribose 5-phosphate + D-Xylulose 5-phosphate <=> Sedoheptulose 7-phosphate + D-Glyceraldehyde 3-phosphate. Sedoheptulose 7-phosphate + D-Glyceraldehyde 3-phosphate <=> D-Ribose 5-phosphate + D-Xylulose 5-phosphate (R01641, EC 2.2.1.1). Catalysed by transketolase: tkt (OXU80_03285), OXU80_25290, OXU80_25295.
7. Sedoheptulose 7-phosphate + D-Glyceraldehyde 3-phosphate <=> D-Erythrose 4-phosphate + D-Fructose 6-phosphate (R08575, EC 2.2.1.2). Catalysed by transaldolase: tal (OXU80_05780).
8. D-Erythrose 4-phosphate + D-Xylulose 5-phosphate <=> D-Fructose 6-phosphate + D-Glyceraldehyde 3-phosphate. D-Fructose 6-phosphate + D-Glyceraldehyde 3-phosphate <=> D-Erythrose 4-phosphate + D-Xylulose 5-phosphate (R01067, EC 2.2.1.1). Catalysed by transketolase: tkt, OXU80_25290, OXU80_25295.
9. D-Fructose 6-phosphate <=> alpha-D-Glucose 6-phosphate. alpha-D-Glucose 6-phosphate <=> D-Fructose 6-phosphate (R13199, EC 5.3.1.9). Catalysed by glucose-6-phosphate isomerase: pgi (OXU80_23050).
10. alpha-D-Glucose 6-phosphate <=> beta-D-Glucose 6-phosphate (R02739, EC 5.3.1.9). Catalysed by glucose-6-phosphate isomerase: pgi.

Citrate cycle (TCA cycle, Krebs cycle) (module M00009, complete in this genome)
1. Acetyl-CoA + Oxaloacetate <=> Citrate. Citrate + CoA <=> Acetyl-CoA + H2O + Oxaloacetate (R00351, EC 2.3.3.1). Catalysed by citrate synthase: gltA (OXU80_12045).
2. Citrate => Isocitrate. Citrate <=> cis-Aconitate + H2O (R01325, EC 4.2.1.3). Catalysed by aconitate hydratase: acnA (OXU80_02195), acnA (OXU80_12690). Then: Isocitrate <=> cis-Aconitate + H2O (R01900, EC 4.2.1.3). Catalysed by aconitate hydratase: acnA. Alternatively: Citrate <=> Isocitrate (R01324, EC 4.2.1.3). Catalysed by aconitate hydratase: acnA.
3. Isocitrate => 2-Oxoglutarate. Isocitrate + NADP+ <=> Oxalosuccinate + NADPH + H+ (R01899, EC 1.1.1.42). Catalysed by isocitrate dehydrogenase: OXU80_10975. Then: Oxalosuccinate <=> 2-Oxoglutarate + CO2 (R00268, EC 1.1.1.42). Catalysed by isocitrate dehydrogenase: OXU80_10975. Alternatively: Isocitrate + NADP+ <=> 2-Oxoglutarate + CO2 + NADPH + H+ (R00267, EC 1.1.1.42). Catalysed by isocitrate dehydrogenase: OXU80_10975.
4. 2-Oxoglutarate + Enzyme N6-(lipoyl)lysine => [Dihydrolipoyllysine-residue succinyltransferase] S-succinyldihydrolipoyllysine. 2-Oxoglutarate + Thiamin diphosphate <=> 3-Carboxy-1-hydroxypropyl-ThPP + CO2 (R00621, EC 1.2.4.2). Catalysed by 2-oxoglutarate dehydrogenase E1 component: OXU80_28430. Then: 3-Carboxy-1-hydroxypropyl-ThPP + Enzyme N6-(lipoyl)lysine <=> [Dihydrolipoyllysine-residue succinyltransferase] S-succinyldihydrolipoyllysine + Thiamin diphosphate (R03316, EC 1.2.4.2). Catalysed by 2-oxoglutarate dehydrogenase E1 component: OXU80_28430. Alternatively: 2-Oxoglutarate + Enzyme N6-(lipoyl)lysine <=> [Dihydrolipoyllysine-residue succinyltransferase] S-succinyldihydrolipoyllysine + CO2 (R01700, EC 1.2.4.2). Catalysed by 2-oxoglutarate dehydrogenase E1 component: OXU80_28430.
5. [Dihydrolipoyllysine-residue succinyltransferase] S-succinyldihydrolipoyllysine => Succinyl-CoA + Enzyme N6-(dihydrolipoyl)lysine. Succinyl-CoA + Enzyme N6-(dihydrolipoyl)lysine <=> CoA + [Dihydrolipoyllysine-residue succinyltransferase] S-succinyldihydrolipoyllysine (R02570, EC 2.3.1.61). Catalysed by 2-oxoglutarate dehydrogenase E2 component (dihydrolipoamide succinyltransferase): odhB (OXU80_28435).
6. Enzyme N6-(dihydrolipoyl)lysine => Enzyme N6-(lipoyl)lysine. Enzyme N6-(dihydrolipoyl)lysine + NAD+ <=> Enzyme N6-(lipoyl)lysine + NADH + H+ (R07618, EC 1.8.1.4). Catalysed by dihydrolipoyl dehydrogenase: lpdA (OXU80_00005), lpdA (OXU80_12140), lpdA (OXU80_28045).
7. Succinyl-CoA <=> Succinate. ATP + Succinate + CoA <=> ADP + Orthophosphate + Succinyl-CoA (R00405, EC 6.2.1.5). Catalysed by succinyl-CoA synthetase alpha subunit: sucD (OXU80_28425); succinyl-CoA synthetase beta subunit: sucC (OXU80_28415).
8. Succinate <=> Fumarate. Quinone + Succinate <=> Hydroquinone + Fumarate (R02164, EC 1.3.5.1). Catalysed by succinate dehydrogenase flavoprotein subunit: sdhA (OXU80_21250); succinate dehydrogenase iron-sulfur subunit: OXU80_21810; succinate dehydrogenase cytochrome b subunit: sdhC (OXU80_21260); succinate dehydrogenase membrane anchor subunit: sdhD (OXU80_21255).
9. Fumarate <=> (S)-Malate. (S)-Malate <=> Fumarate + H2O (R01082, EC 4.2.1.2). Catalysed by fumarate hydratase, class II: fumC (OXU80_23215).
10. (S)-Malate <=> Oxaloacetate. (S)-Malate + NAD+ <=> Oxaloacetate + NADH + H+ (R00342, EC 1.1.1.37). Catalysed by malate dehydrogenase: mdh (OXU80_28410).

Glycolysis, core module involving three-carbon compounds (module M00002, complete in this genome)
1. Glycerone phosphate <=> D-Glyceraldehyde 3-phosphate. D-Glyceraldehyde 3-phosphate <=> Glycerone phosphate (R01015, EC 5.3.1.1). Catalysed by triosephosphate isomerase (TIM): tpiA (OXU80_12090).
2. D-Glyceraldehyde 3-phosphate <=> 3-Phospho-D-glyceroyl phosphate. D-Glyceraldehyde 3-phosphate + Orthophosphate + NAD+ <=> 3-Phospho-D-glyceroyl phosphate + NADH + H+ (R01061, EC 1.2.1.12). Catalysed by glyceraldehyde 3-phosphate dehydrogenase (phosphorylating): gap (OXU80_08560).
3. 3-Phospho-D-glyceroyl phosphate <=> 3-Phospho-D-glycerate. ATP + 3-Phospho-D-glycerate <=> ADP + 3-Phospho-D-glyceroyl phosphate (R01512, EC 2.7.2.3). Catalysed by phosphoglycerate kinase: OXU80_08545.
4. 3-Phospho-D-glycerate <=> 2-Phospho-D-glycerate. 2-Phospho-D-glycerate <=> 3-Phospho-D-glycerate (R01518, EC 5.4.2.11). Catalysed by 2,3-bisphosphoglycerate-dependent phosphoglycerate mutase: OXU80_20480.
5. 2-Phospho-D-glycerate <=> Phosphoenolpyruvate. 2-Phospho-D-glycerate <=> Phosphoenolpyruvate + H2O (R00658, EC 4.2.1.11). Catalysed by enolase 1/2/3: eno (OXU80_12105).
6. Phosphoenolpyruvate => Pyruvate. ATP + Pyruvate <=> ADP + Phosphoenolpyruvate (R00200, EC 2.7.1.40). Catalysed by pyruvate kinase: pyk (OXU80_10275).

Glyoxylate cycle (module M00012, complete in this genome)
1. Acetyl-CoA + Oxaloacetate <=> Citrate. Reaction R00351 (gltA), as in step 1 of module M00009.
2. Citrate => cis-Aconitate. Reaction R01325 (acnA), as in step 2 of module M00009.
3. cis-Aconitate => Isocitrate. Reaction R01900 (acnA), as in step 2 of module M00009.
4. Isocitrate => Glyoxylate. Isocitrate <=> Succinate + Glyoxylate (R00479, EC 4.1.3.1). Catalysed by isocitrate/methylisocitrate lyase: aceA (OXU80_00900).
5. Acetyl-CoA + Glyoxylate <=> (S)-Malate. (S)-Malate + CoA <=> Acetyl-CoA + H2O + Glyoxylate (R00472, EC 2.3.3.9). Catalysed by malate synthase: OXU80_27785.
6. (S)-Malate <=> Oxaloacetate. Reaction R00342 (mdh), as in step 10 of module M00009.

Entner-Doudoroff pathway, glucose-6P => glyceraldehyde-3P + pyruvate (module M00008, complete in this genome)
1. beta-D-Glucose 6-phosphate => D-Glucono-1,5-lactone 6-phosphate. Reaction R02736 (zwf), as in step 1 of module M00004.
2. D-Glucono-1,5-lactone 6-phosphate => 6-Phospho-D-gluconate. Reaction R02035 (pgl, OXU80_12710), as in step 2 of module M00004.
3. 6-Phospho-D-gluconate => 2-Dehydro-3-deoxy-6-phospho-D-gluconate. 6-Phospho-D-gluconate <=> 2-Dehydro-3-deoxy-6-phospho-D-gluconate + H2O (R02036, EC 4.2.1.12). Catalysed by phosphogluconate dehydratase: edd (OXU80_00850).
4. 2-Dehydro-3-deoxy-6-phospho-D-gluconate <=> D-Glyceraldehyde 3-phosphate + Pyruvate (R05605, EC 4.1.2.14). Catalysed by 2-dehydro-3-deoxyphosphogluconate aldolase / (4S)-4-hydroxy-2-oxoglutarate aldolase: OXU80_18820.

Serine biosynthesis, glycerate-3P => serine (module M00020, complete in this genome)
1. 3-Phospho-D-glycerate => 3-Phosphonooxypyruvate. 3-Phospho-D-glycerate + NAD+ <=> 3-Phosphonooxypyruvate + NADH + H+ (R01513, EC 1.1.1.95). Catalysed by D-3-phosphoglycerate dehydrogenase / 2-oxoglutarate reductase: serA (OXU80_19680), OXU80_26195.
2. 3-Phosphonooxypyruvate => O-Phospho-L-serine. O-Phospho-L-serine + 2-Oxoglutarate <=> 3-Phosphonooxypyruvate + L-Glutamate (R04173, EC 2.6.1.52). Catalysed by phosphoserine aminotransferase: OXU80_19685.
3. O-Phospho-L-serine => L-Serine. O-Phospho-L-serine + H2O <=> L-Serine + Orthophosphate (R00582, EC 3.1.3.3). Catalysed by phosphoserine phosphatase: serB (OXU80_16580).

Propanoyl-CoA metabolism, propanoyl-CoA => succinyl-CoA (module M00741, complete in this genome)
1. Propanoyl-CoA => (S)-Methylmalonyl-CoA. ATP + Propanoyl-CoA + HCO3- <=> ADP + Orthophosphate + (S)-Methylmalonyl-CoA (R01859, EC 6.4.1.3). Catalysed by propionyl-CoA carboxylase alpha subunit: OXU80_24380; propionyl-CoA carboxylase beta subunit: OXU80_24395.
2. (S)-Methylmalonyl-CoA => (R)-Methylmalonyl-CoA. (R)-Methylmalonyl-CoA <=> (S)-Methylmalonyl-CoA (R02765, EC 5.1.99.1). Catalysed by methylmalonyl-CoA/ethylmalonyl-CoA epimerase: mce (OXU80_24390).
3. (R)-Methylmalonyl-CoA <=> Succinyl-CoA (R00833, EC 5.4.99.2). Catalysed by methylmalonyl-CoA mutase: scpA (OXU80_24385).

Cysteine biosynthesis, serine => cysteine (module M00021, complete in this genome)
1. L-Serine => O-Acetyl-L-serine. L-Serine + Acetyl-CoA <=> O-Acetyl-L-serine + CoA (R00586, EC 2.3.1.30). Catalysed by serine O-acetyltransferase: cysE (OXU80_11350), OXU80_25380.
2. O-Acetyl-L-serine + Hydrogen sulfide => L-Cysteine. O-Acetyl-L-serine + Hydrogen sulfide <=> L-Cysteine + Acetate (R00897, EC 2.5.1.47). Catalysed by cysteine synthase: cysK (OXU80_02110), OXU80_13780.

CAM (Crassulacean acid metabolism), light (module M00169, complete in this genome)
1. (S)-Malate <=> Pyruvate + CO2. (S)-Malate + NADP+ <=> Pyruvate + CO2 + NADPH + H+ (R00216, EC 1.1.1.40). Catalysed by malate dehydrogenase (oxaloacetate-decarboxylating)(NADP+): OXU80_10835, OXU80_21830.
2. Pyruvate => Phosphoenolpyruvate. ATP + Pyruvate + Orthophosphate <=> AMP + Phosphoenolpyruvate + Diphosphate (R00206, EC 2.7.9.1). Catalysed by pyruvate, orthophosphate dikinase: ppdK (OXU80_05325).

Reductive pentose phosphate cycle (Calvin cycle) (module M00165, partly present)
1. CO2 + D-Ribulose 1,5-bisphosphate => 3-Phospho-D-glycerate. Reaction R00024. No gene is listed for this step.
2. 3-Phospho-D-glycerate <=> 3-Phospho-D-glyceroyl phosphate. Reaction R01512 (OXU80_08545), as in step 3 of module M00002.
3. 3-Phospho-D-glyceroyl phosphate <=> D-Glyceraldehyde 3-phosphate. Reaction R01061 (gap), as in step 2 of module M00002.
4. D-Glyceraldehyde 3-phosphate <=> Glycerone phosphate. Reaction R01015 (tpiA), as in step 1 of module M00002.
5. D-Glyceraldehyde 3-phosphate + Glycerone phosphate <=> D-Fructose 1,6-bisphosphate. D-Fructose 1,6-bisphosphate <=> Glycerone phosphate + D-Glyceraldehyde 3-phosphate (R01068, EC 4.1.2.13). Catalysed by fructose-bisphosphate aldolase, class I: OXU80_17115.
6. D-Fructose 1,6-bisphosphate => D-Fructose 6-phosphate. D-Fructose 1,6-bisphosphate + H2O <=> D-Fructose 6-phosphate + Orthophosphate (R00762, EC 3.1.3.11). Catalysed by fructose-1,6-bisphosphatase I: OXU80_03280; fructose-1,6-bisphosphatase II / sedoheptulose-1,7-bisphosphatase: glpX (OXU80_11225).
7. D-Fructose 6-phosphate + D-Glyceraldehyde 3-phosphate <=> D-Erythrose 4-phosphate + D-Xylulose 5-phosphate. Reaction R01067 (tkt, OXU80_25290, OXU80_25295), as in step 8 of module M00004.
8. D-Erythrose 4-phosphate + Glycerone phosphate => Sedoheptulose 1,7-bisphosphate. Sedoheptulose 1,7-bisphosphate <=> Glycerone phosphate + D-Erythrose 4-phosphate (R01829, EC 4.1.2.13). Catalysed by fructose-bisphosphate aldolase, class I: OXU80_17115.
9. From the product of step 7: D-Erythrose 4-phosphate + D-Fructose 6-phosphate <=> Sedoheptulose 7-phosphate + D-Glyceraldehyde 3-phosphate. Reaction R08575 (tal), as in step 7 of module M00004.
10. From the product of step 8: Sedoheptulose 1,7-bisphosphate => Sedoheptulose 7-phosphate. Sedoheptulose 1,7-bisphosphate + H2O <=> Sedoheptulose 7-phosphate + Orthophosphate (R01845, EC 3.1.3.11, 3.1.3.37). Catalysed by fructose-1,6-bisphosphatase II / sedoheptulose-1,7-bisphosphatase: glpX.
11. Sedoheptulose 7-phosphate + D-Glyceraldehyde 3-phosphate <=> D-Ribose 5-phosphate + D-Xylulose 5-phosphate. Reaction R01641 (tkt, OXU80_25290, OXU80_25295), as in step 6 of module M00004.
12. D-Ribose 5-phosphate <=> D-Ribulose 5-phosphate. Reaction R01056 (rpiA), as in step 5 of module M00004.
13. From the product of step 11: D-Xylulose 5-phosphate <=> D-Ribulose 5-phosphate. Reaction R01529 (rpe), as in step 4 of module M00004.
14. D-Ribulose 5-phosphate => D-Ribulose 1,5-bisphosphate. Reaction R01523. No gene is listed for this step.

Further reactions
Acetyl-CoA => Malonyl-CoA. ATP + Acetyl-CoA + HCO3- <=> ADP + Orthophosphate + Malonyl-CoA (R00742, EC 6.4.1.2). Catalysed by acetyl-CoA carboxylase, biotin carboxylase subunit: accC (OXU80_06920), accC (OXU80_12925); acetyl-CoA carboxylase carboxyl transferase subunit alpha: OXU80_06685; acetyl-CoA carboxylase carboxyl transferase subunit beta: accD (OXU80_01770); acetyl-CoA carboxylase biotin carboxyl carrier protein: accB (OXU80_06915), accB (OXU80_12920).
3-Hydroxypropionyl-CoA => Propenoyl-CoA. 3-Hydroxypropionyl-CoA <=> Propenoyl-CoA + H2O (R03045, EC 4.2.1.17). Catalysed by 3-hydroxyacyl-CoA dehydrogenase / enoyl-CoA hydratase / 3-hydroxybutyryl-CoA epimerase: OXU80_06215, OXU80_18285.
Crotonoyl-CoA <=> (S)-3-Hydroxybutanoyl-CoA. (S)-3-Hydroxybutanoyl-CoA <=> Crotonoyl-CoA + H2O (R03026, EC 4.2.1.150, 4.2.1.17). Catalysed by short-chain-enoyl-CoA hydratase: OXU80_14585; 3-hydroxyacyl-CoA dehydrogenase / enoyl-CoA hydratase / 3-hydroxybutyryl-CoA epimerase: OXU80_06215, OXU80_18285.
(S)-3-Hydroxybutanoyl-CoA <=> Acetoacetyl-CoA. (S)-3-Hydroxybutanoyl-CoA + NAD+ <=> Acetoacetyl-CoA + NADH + H+ (R01975, EC 1.1.1.35). Catalysed by 3-hydroxyacyl-CoA dehydrogenase / enoyl-CoA hydratase / 3-hydroxybutyryl-CoA epimerase: OXU80_06215, OXU80_18285.
Acetoacetyl-CoA <=> Acetyl-CoA. 2 Acetyl-CoA <=> CoA + Acetoacetyl-CoA (R00238, EC 2.3.1.9). Catalysed by acetyl-CoA C-acetyltransferase: OXU80_06210, OXU80_06750, OXU80_17915, OXU80_18275.
Acetoacetyl-CoA <=> (R)-3-Hydroxybutanoyl-CoA. (R)-3-Hydroxybutanoyl-CoA + NADP+ <=> Acetoacetyl-CoA + NADPH + H+ (R01977, EC 1.1.1.36). Catalysed by acetoacetyl-CoA reductase: phbB (OXU80_17920).
(2S)-Ethylmalonyl-CoA <=> (2R)-Ethylmalonyl-CoA (R09979, EC 5.1.99.1). Catalysed by methylmalonyl-CoA/ethylmalonyl-CoA epimerase: mce.
Pyruvate => Oxaloacetate. ATP + Pyruvate + HCO3- <=> ADP + Orthophosphate + Oxaloacetate (R00344, EC 6.4.1.1). Catalysed by pyruvate carboxylase: pyc (OXU80_08335).
alpha-D-Glucose => alpha-D-Glucose 6-phosphate. ATP + alpha-D-Glucose <=> ADP + alpha-D-Glucose 6-phosphate (R01786, EC 2.7.1.2). Catalysed by glucokinase: OXU80_20500.
Hydrogen peroxide => Oxygen. 2 Hydrogen peroxide <=> Oxygen + 2 H2O (R00009, EC 1.11.1.6). Catalysed by catalase: OXU80_05790, katA (OXU80_19890).
Glycine => L-Serine. 5,10-Methylenetetrahydrofolate + Glycine + H2O <=> Tetrahydrofolate + L-Serine (R00945, EC 2.1.2.1). Catalysed by glycine hydroxymethyltransferase: OXU80_12780, OXU80_16350.
Glycine => Ammonia. Glycine + Tetrahydrofolate + NAD+ <=> 5,10-Methylenetetrahydrofolate + Ammonia + CO2 + NADH + H+ (R01221, EC 1.4.1.27). Catalysed by dihydrolipoyl dehydrogenase: lpdA.
D-Glycerate => 2-Phospho-D-glycerate. D-Glycerate + ATP <=> 2-Phospho-D-glycerate + ADP (R08572, EC 2.7.1.165). Catalysed by glycerate 2-kinase: OXU80_00375.
CO2 <=> Formylmethanofuran. Formylmethanofuran + 2 Oxidized ferredoxin + H2O <=> Methanofuran + 2 Reduced ferredoxin + CO2 + 2 H+ (R03015, EC 1.2.7.12). Catalysed by formylmethanofuran dehydrogenase subunit A: OXU80_18170; formylmethanofuran dehydrogenase subunit B: OXU80_18175; formylmethanofuran dehydrogenase subunit C: OXU80_18160.
Formylmethanofuran => 5-Formyl-5,6,7,8-tetrahydromethanopterin. Formylmethanofuran + 5,6,7,8-Tetrahydromethanopterin <=> Methanofuran + 5-Formyl-5,6,7,8-tetrahydromethanopterin (R03390, EC 2.3.1.101). Catalysed by formylmethanofuran--tetrahydromethanopterin N-formyltransferase: fhcD (OXU80_18165).
5-Formyl-5,6,7,8-tetrahydromethanopterin <=> 5,10-Methenyltetrahydromethanopterin. 5,10-Methenyltetrahydromethanopterin + H2O <=> 5-Formyl-5,6,7,8-tetrahydromethanopterin + H+ (R03464, EC 3.5.4.27). Catalysed by methenyltetrahydromethanopterin cyclohydrolase: mch (OXU80_18200).
Acetate <=> Acetyl phosphate. ATP + Acetate <=> ADP + Acetyl phosphate (R00315, EC 2.7.2.1). Catalysed by acetate kinase: OXU80_15535.
Acetate => Acetyl-CoA. ATP + Acetate + CoA <=> AMP + Diphosphate + Acetyl-CoA (R00235, EC 6.2.1.1). Catalysed by acetyl-CoA synthetase: OXU80_22715, acs (OXU80_28185).
Formate + Tetrahydrofolate => 10-Formyltetrahydrofolate. Tetrahydrofolate + Formate + ATP <=> ADP + Orthophosphate + 10-Formyltetrahydrofolate (R00943, EC 6.3.4.3). Catalysed by formate--tetrahydrofolate ligase: OXU80_07410.
10-Formyltetrahydrofolate => 5,10-Methenyltetrahydrofolate. 5,10-Methenyltetrahydrofolate + H2O <=> 10-Formyltetrahydrofolate + H+ (R01655, EC 3.5.4.9). Catalysed by methylenetetrahydrofolate dehydrogenase (NADP+) / methenyltetrahydrofolate cyclohydrolase: folD (OXU80_04925).
5,10-Methenyltetrahydrofolate => 5,10-Methylenetetrahydrofolate. 5,10-Methylenetetrahydrofolate + NADP+ <=> 5,10-Methenyltetrahydrofolate + NADPH (R01220, EC 1.5.1.5). Catalysed by methylenetetrahydrofolate dehydrogenase (NADP+) / methenyltetrahydrofolate cyclohydrolase: folD.
5,10-Methylenetetrahydrofolate => 5-Methyltetrahydrofolate. 5-Methyltetrahydrofolate + NAD+ <=> 5,10-Methylenetetrahydrofolate + NADH + H+ (R07168, EC 1.5.1.54). Catalysed by methylenetetrahydrofolate reductase (NADH): OXU80_10345, metF (OXU80_16945).
3-Oxopropanoate => Acetyl-CoA. 3-Oxopropanoate + CoA + NAD+ <=> Acetyl-CoA + CO2 + NADH + H+ (R00705, EC 1.2.1.18, 1.2.1.27). Catalysed by malonate-semialdehyde dehydrogenase (acetylating) / methylmalonate-semialdehyde dehydrogenase: OXU80_02555.
3-Oxopropanoate => Acetyl-CoA. 3-Oxopropanoate + CoA + NADP+ <=> Acetyl-CoA + CO2 + NADPH + H+ (R00706, EC 1.2.1.18). Catalysed by malonate-semialdehyde dehydrogenase (acetylating) / methylmalonate-semialdehyde dehydrogenase: OXU80_02555.
Trimethylamine => 2-(Methylthio)ethanesulfonate. Trimethylamine + Coenzyme M <=> 2-(Methylthio)ethanesulfonate + Dimethylamine (R09124, EC 2.1.1.250). Catalysed by trimethylamine---corrinoid protein Co-methyltransferase: OXU80_10375.
2-Dehydro-3-deoxy-D-gluconate => 2-Dehydro-3-deoxy-6-phospho-D-gluconate. ATP + 2-Dehydro-3-deoxy-D-gluconate <=> ADP + 2-Dehydro-3-deoxy-6-phospho-D-gluconate (R01541, EC 2.7.1.45). Catalysed by 2-dehydro-3-deoxygluconokinase: OXU80_21215.
Oxaloacetate => Phosphoenolpyruvate. ATP + Oxaloacetate <=> ADP + Phosphoenolpyruvate + CO2 (R00341, EC 4.1.1.49). Catalysed by phosphoenolpyruvate carboxykinase (ATP): OXU80_01850.
Dihydrolipoylprotein => Lipoylprotein. Dihydrolipoylprotein + NAD+ <=> Lipoylprotein + NADH + H+ (R03815, EC 1.8.1.4). Catalysed by dihydrolipoyl dehydrogenase: lpdA.
D-Ribose 5-phosphate <=> 5-Phospho-alpha-D-ribose 1-diphosphate. ATP + D-Ribose 5-phosphate <=> AMP + 5-Phospho-alpha-D-ribose 1-diphosphate (R01049, EC 2.7.6.1). Catalysed by ribose-phosphate pyrophosphokinase: OXU80_07640.
(Z)-But-2-ene-1,2,3-tricarboxylate <=> (2S,3R)-3-Hydroxybutane-1,2,3-tricarboxylate. (2S,3R)-3-Hydroxybutane-1,2,3-tricarboxylate <=> (Z)-But-2-ene-1,2,3-tricarboxylate + H2O (R04425, EC 4.2.1.99). Catalysed by aconitate hydratase A / 2-methylisocitrate dehydratase: acnA.
Pyruvate => Acetyl-CoA. Pyruvate + CoA + NAD+ <=> Acetyl-CoA + CO2 + NADH + H+ (R00209, EC 1.2.1.104). Catalysed by pyruvate dehydrogenase E1 component subunit alpha: OXU80_05550, pdhA (OXU80_12115); pyruvate dehydrogenase E1 component subunit beta: OXU80_12120; dihydrolipoyl dehydrogenase: lpdA; pyruvate dehydrogenase E2 component (dihydrolipoyllysine-residue acetyltransferase): OXU80_12130.
(S)-3-Hydroxybutanoyl-CoA <=> Acetoacetyl-CoA. (S)-3-Hydroxybutanoyl-CoA + NADP+ <=> Acetoacetyl-CoA + NADPH + H+ (R01976, EC 1.1.1.157). Catalysed by 3-hydroxybutyryl-CoA dehydrogenase: OXU80_06405, OXU80_26735.
2-Oxoglutarate => Succinyl-CoA. 2-Oxoglutarate + CoA + NAD+ <=> Succinyl-CoA + CO2 + NADH + H+ (R08549, EC 1.2.1.105). Catalysed by 2-oxoglutarate dehydrogenase E1 component: OXU80_28430; dihydrolipoyl dehydrogenase: lpdA; 2-oxoglutarate dehydrogenase E2 component (dihydrolipoamide succinyltransferase): odhB.
alpha-D-Glucose 6-phosphate <=> beta-D-Fructose 6-phosphate (R02740, EC 5.3.1.9). Catalysed by glucose-6-phosphate isomerase: pgi.
L-Serine => Ammonia + Pyruvate. L-Serine <=> Pyruvate + Ammonia (R00220, EC 4.3.1.17, 4.3.1.19). Catalysed by L-serine dehydratase: OXU80_18295; threonine dehydratase: OXU80_08905, ilvA (OXU80_13825).
Formylmethanofuran => Formate. Formylmethanofuran + H2O <=> Formate + Methanofuran (R08060, EC 1.2.7.12). Catalysed by formylmethanofuran dehydrogenase subunit A: OXU80_18170; formylmethanofuran dehydrogenase subunit B: OXU80_18175; formylmethanofuran dehydrogenase subunit C: OXU80_18160.
Formate => CO2. Formate + NAD+ <=> H+ + CO2 + NADH (R00519, EC 1.17.1.9). Catalysed by formate dehydrogenase major subunit: fdhF (OXU80_08950), OXU80_11490; formate dehydrogenase iron-sulfur subunit: OXU80_08945, fdh3B (OXU80_11485); formate dehydrogenase subunit delta: OXU80_08960; formate dehydrogenase subunit gamma: OXU80_08940, OXU80_11480.
5,10-Methylenetetrahydromethanopterin => 5,10-Methenyltetrahydromethanopterin. 5,10-Methylenetetrahydromethanopterin + NADP+ <=> 5,10-Methenyltetrahydromethanopterin + NADPH (R08059, EC 1.5.1.-). Catalysed by methylene-tetrahydromethanopterin dehydrogenase: OXU80_18190.
D-Gluconic acid => 6-Phospho-D-gluconate. ATP + D-Gluconic acid <=> ADP + 6-Phospho-D-gluconate (R01737, EC 2.7.1.12). Catalysed by gluconokinase: OXU80_06975, OXU80_28315.
Formaldehyde => Formate. S-Formylglutathione + H2O <=> Formate + Glutathione (R00527, EC 3.1.2.12). Catalysed by S-formylglutathione hydrolase: fghA (OXU80_15830).
Formaldehyde => Formate. Formaldehyde + NAD+ + H2O <=> Formate + NADH + H+ (R00604, EC 1.2.1.46). Catalysed by glutathione-independent formaldehyde dehydrogenase: OXU80_14350.
Formaldehyde => Formate. S-(Hydroxymethyl)glutathione + NAD+ <=> S-Formylglutathione + NADH + H+ (R06983, EC 1.1.1.284). Catalysed by S-(hydroxymethyl)glutathione dehydrogenase / alcohol dehydrogenase: OXU80_15825.
Formaldehyde => 5,10-Methylenetetrahydromethanopterin. 5,6,7,8-Tetrahydromethanopterin + Formaldehyde <=> 5,10-Methylenetetrahydromethanopterin + H2O (R08058, EC 4.2.1.147). Catalysed by 5,6,7,8-tetrahydromethanopterin hydro-lyase: fae (OXU80_18215), OXU80_19900.
Links beta-D-Glucose and D-Glucono-1,5-lactone. beta-D-Glucose + NAD+ <=> D-Glucono-1,5-lactone + NADH + H+ (R01520, EC 1.1.1.47). Catalysed by glucose 1-dehydrogenase: OXU80_18910, OXU80_18915.
D-Glucono-1,5-lactone => D-Gluconic acid. D-Glucono-1,5-lactone + H2O <=> D-Gluconic acid (R01519, EC 3.1.1.17). Catalysed by gluconolactonase: OXU80_00060, OXU80_02815.
Links beta-D-Glucose and D-Glucono-1,5-lactone. beta-D-Glucose + NADP+ <=> D-Glucono-1,5-lactone + NADPH + H+ (R01521, EC 1.1.1.47). Catalysed by glucose 1-dehydrogenase: OXU80_18910, OXU80_18915.

Modules complete in this genome
Serine biosynthesis, glycerate-3P => serine (M00020)
Cysteine biosynthesis, serine => cysteine (M00021)
Citrate cycle, first carbon oxidation, oxaloacetate => 2-oxoglutarate (M00010)
Citrate cycle, second carbon oxidation, 2-oxoglutarate => oxaloacetate (M00011)
Glyoxylate cycle (M00012)
Glycolysis, core module involving three-carbon compounds (M00002)
Pentose phosphate pathway (Pentose phosphate cycle) (M00004)
PRPP biosynthesis, ribose-5P => PRPP (M00005)
Pentose phosphate pathway, oxidative phase, glucose-6P => ribulose-5P (M00006)
Pentose phosphate pathway, non-oxidative phase, fructose-6P => ribose-5P (M00007)
Entner-Doudoroff pathway, glucose-6P => glyceraldehyde-3P + pyruvate (M00008)
Citrate cycle (TCA cycle, Krebs cycle) (M00009)
Propanoyl-CoA metabolism, propanoyl-CoA => succinyl-CoA (M00741)
Pyruvate oxidation, pyruvate => acetyl-CoA (M00307)
CAM (Crassulacean acid metabolism), light (M00169)
